Path2Models BMID000000141809: Steroid degradation
Organism: Pseudoalteromonas haloplanktis (strain TAC 125)
8 reactions and 14 genes.
The model assigns no subsystems; reactions are grouped by the KEGG pathway of their KEGG reaction, so a group may be only a fragment of its pathway. Arrows are two-way because the pipeline did not curate directions.

1. 3,4-Dihydroxy-9,10-secoandrosta-1,3,5(10)-triene-9,17-dione:oxygen 4,5-oxidoreductase (decyclizing), EC 1.13.11.25
   H(+) + 3-Hydroxy-5,9,17-trioxo-4,5:9,10-disecoandrosta-1(10),2-dien-4-oate <=> 3,4-dihydroxy-9,10-secoandrosta-1,3,5(10)-triene-9,17-dione + dioxygen  (intracellular)
   Genes: PSHAa0900 or MetaCyc_GJIU_908_MONOMER

2. 3-hydroxy-9,10-secoandrosta-1,3,5(10)-triene-9,17-dione,FMNH2:oxygen oxidoreductase, EC 1.14.14.12
   H(+) + H2O + 3,4-dihydroxy-9,10-secoandrosta-1,3,5(10)-triene-9,17-dione + flavin mononucleotide <=> FMNH2 + dioxygen + 3-hydroxy-9,10-secoandrosta-1,3,5(10)-triene-9,17-dione  (intracellular)
   Genes: PSHAa0877 or PSHAa2140 or MetaCyc_GJIU_886_MONOMER

3. R09885
   3-hydroxy-9,10-secoandrosta-1,3,5(10)-triene-9,17-dione <=> 9alpha-hydroxyandrosta-1,4-diene-3,17-dione  (intracellular)

4. androsta-1,4-diene-3,17-dione,NADH:oxygen oxidoreductase (9alpha-hydroxylating), EC 1.14.13.142
   H2O + 9alpha-hydroxyandrosta-1,4-diene-3,17-dione + NAD(+) <=> H(+) + NADH(2-) + androsta-1,4-diene-3,17-dione + dioxygen  (intracellular)
   Genes: PSHAa0878 or PSHAa2137 or MetaCyc_GJIU_887_MONOMER

5. androstenedione:acceptor Delta1-oxidoreductase, EC 1.3.99.4
   androstenedione + an oxidized electron acceptor <=> AH2 + androsta-1,4-diene-3,17-dione  (intracellular)
   Genes: PSHAa2133 or MetaCyc_GJIU_2190_MONOMER

6. 3-Oxo-5alpha-steroid:(acceptor) delta4-oxidoreductase, EC 1.3.99.5
   5alpha-androstane-3,17-dione + an oxidized electron acceptor <=> androstenedione + AH2  (intracellular)
   Genes: MetaCyc_GJIU_2203_MONOMER

7. Testosterone:NADP+ 17-oxidoreductase, EC 1.1.1.239, 1.1.1.51, 1.1.1.62, 1.1.1.63, 1.1.1.64
   H(+) + androstenedione + NADPH <=> testosterone + NADP(+)  (intracellular)
   Genes: MetaCyc_GJIU_900_MONOMER

8. 4,5:9,10-diseco-3-hydroxy-5,9,17-trioxoandrosta-1(10),2-diene-4-oate hydrolase ( (2Z,4Z)-2-hydroxyhexa-2,4-dienoate-forming), EC 3.7.1.17
   H2O + 3-Hydroxy-5,9,17-trioxo-4,5:9,10-disecoandrosta-1(10),2-dien-4-oate <=> H(+) + 2-Hydroxy-cis-hex-2,4-dienoate + 9,17-dioxo-1,2,3,4,10,19-hexanorandrostan-5-oate  (intracellular)
   Genes: PSHAa0893 or MetaCyc_GJIU_902_MONOMER

Genes: PSHAa0877, PSHAa2140, MetaCyc_GJIU_886_MONOMER, PSHAa0900, MetaCyc_GJIU_908_MONOMER, PSHAa0893, MetaCyc_GJIU_902_MONOMER, PSHAa2133, MetaCyc_GJIU_2190_MONOMER, PSHAa0878, PSHAa2137, MetaCyc_GJIU_887_MONOMER, MetaCyc_GJIU_2203_MONOMER, MetaCyc_GJIU_900_MONOMER